# Cardiolipin Biosynthesis CL(18:1(11Z)/16:0/22:6(4Z,7Z,10Z,13Z,16Z,19Z)/22:6(4Z,7Z,10Z,13Z,16Z,19Z)) (SMP0028457, PW029334)

Organism: Homo sapiens
Category: Metabolite Pathway / Metabolic

## Summary
Cardiolipin (CL) is an important component of the inner mitochondrial membrane where it constitutes about 20% of the total lipid composition. It is essential for the optimal function of numerous enzymes that are involved in mitochondrial energy metabolism. (Wikipedia) Cardiolipin biosynthesis occurs mainly in the mitochondria, but there also exists an alternative synthesis route for CDP-diacylglycerol that takes place in the endoplasmic reticulum. This second route may supplement this pathway. All membrane-localized enzymes are coloured dark green in the image. First, dihydroxyacetone phosphate (or glycerone phosphate) from glycolysis is used by the cytosolic enzyme glycerol-3-phosphate dehydrogenase [NAD(+)] to synthesize sn-glycerol 3-phosphate. Second, the mitochondrial outer membrane enzyme glycerol-3-phosphate acyltransferase esterifies an acyl-group to the sn-1 position of sn-glycerol 3-phosphate to form 1-acyl-sn-glycerol 3-phosphate (lysophosphatidic acid or LPA). Third, the enzyme 1-acyl-sn-glycerol-3-phosphate acyltransferase converts LPA into phosphatidic acid (PA or 1,2-diacyl-sn-glycerol 3-phosphate) by esterifying an acyl-group to the sn-2 position of the glycerol backbone. PA is then transferred to the inner mitochondrial membrane to continue cardiolipin synthesis. Fourth, magnesium-dependent phosphatidate cytidylyltransferase catalyzes the conversion of PA into CDP-diacylglycerol. Fifth, CDP-diacylglycerol--glycerol-3-phosphate 3-phosphatidyltransferase synthesizes phosphatidylglycerophosphate (PGP). Sixth, phosphatidylglycerophosphatase and protein-tyrosine phosphatase dephosphorylates PGP to form phosphatidylglycerol (PG). Last, cardiolipin synthase catalyzes the synthesis of cardiolipin by transferring a phosphatidyl group from a second CDP-diacylglycerol to PG. It requires a divalent metal cation cofactor.

## Steps
1. NADH + Dihydroxyacetone phosphate + Hydrogen Ion => NAD + Glycerol 3-phosphate; catalyst: Glycerol-3-phosphate dehydrogenase [NAD(+)], cytoplasmic (GPD1)
2. Glycerol 3-phosphate + cis-Vaccenoyl-CoA => Coenzyme A + LPA(18:1(11Z)/0:0); catalyst: Glycerol-3-phosphate acyltransferase 1, mitochondrial (GPAM)
3. Palmityl-CoA + LPA(18:1(11Z)/0:0) => Coenzyme A + PA(18:1(11Z)/16:0); catalyst: 1-acyl-sn-glycerol-3-phosphate acyltransferase epsilon (AGPAT5)
4. Cytidine triphosphate + PA(18:1(11Z)/16:0) => CDP-DG(18:1(11Z)/16:0) + Pyrophosphate; catalyst: Phosphatidate cytidylyltransferase 2 (CDS2); EC 2.7.7.41
5. CDP-DG(18:1(11Z)/16:0) + Glycerol 3-phosphate => Cytidine monophosphate + PGP(18:1(11Z)/16:0); catalyst: CDP-diacylglycerol--glycerol-3-phosphate 3-phosphatidyltransferase, mitochondrial (PGS1); EC 2.7.8.5
6. Water + PGP(18:1(11Z)/16:0) => PG(18:1(11Z)/16:0) + Phosphate; catalyst: Phosphatidylglycerophosphatase and protein-tyrosine phosphatase 1 (PTPMT1)
7. PG(18:1(11Z)/16:0) + CDP-DG(22:6(4Z,7Z,10Z,13Z,16Z,19Z)/22:6(4Z,7Z,10Z,13Z,16Z,19Z)) => Cytidine monophosphate + CL(18:1(11Z)/16:0/22:6(4Z,7Z,10Z,13Z,16Z,19Z)/22:6(4Z,7Z,10Z,13Z,16Z,19Z)); catalyst: Cardiolipin synthase (CRLS1)

## Linked pathways
Glycolysis via Dihydroxyacetone phosphate

## Proteins
Phosphatidate cytidylyltransferase 2 (CDS2, O95674); Cardiolipin synthase (CRLS1, Q9UJA2); CDP-diacylglycerol--glycerol-3-phosphate 3-phosphatidyltransferase, mitochondrial (PGS1, Q32NB8); Glycerol-3-phosphate acyltransferase 1, mitochondrial (GPAM, Q9HCL2); Glycerol-3-phosphate dehydrogenase [NAD(+)], cytoplasmic (GPD1, P21695); Phosphatidylglycerophosphatase and protein-tyrosine phosphatase 1 (PTPMT1, Q8WUK0); 1-acyl-sn-glycerol-3-phosphate acyltransferase epsilon (AGPAT5, Q9NUQ2)

## Metabolites
CDP-DG(18:1(11Z)/16:0); CDP-DG(22:6(4Z,7Z,10Z,13Z,16Z,19Z)/22:6(4Z,7Z,10Z,13Z,16Z,19Z)); CL(18:1(11Z)/16:0/22:6(4Z,7Z,10Z,13Z,16Z,19Z)/22:6(4Z,7Z,10Z,13Z,16Z,19Z)); Coenzyme A; Cytidine monophosphate; Cytidine triphosphate; Dihydroxyacetone phosphate; Glycerol 3-phosphate; Hydrogen Ion; LPA(18:1(11Z)/0:0); NAD; NADH; PA(18:1(11Z)/16:0); PG(18:1(11Z)/16:0); PGP(18:1(11Z)/16:0); Palmityl-CoA; Phosphate; Pyrophosphate; Water; cis-Vaccenoyl-CoA

## References
PMID 16678169, PMID 21173190, PMID 22409430, PMID 18238778, PMID 16460752, PMID 24549054, PMID 7772607, PMID 14702039, PMID 17974005